O-glycan metabolism in Homo sapiens
Subsystem of blankName (saracardoso/Metabolic_Models), a genome-scale metabolic model of Homo sapiens. It holds 19 reactions and 33 genes.

1. MAR07197
   [protein] + serine => [protein]-L-serine + H2O  (cytosol) Closed in the default model.

2. MAR07436, EC 2.4.1.41
   [protein]-L-serine + UDP-N-acetyl-D-galactosamine => H+ + Tn-antigen + UDP  (Golgi apparatus)
   Genes: GALNT16 or GALNTL5 or GALNT7 or GALNT18 or GALNT3 or GALNT12 or GALNT8 or GALNT15 or GALNT5 or GALNT6 or GALNT1 or GALNT2 or GALNT13 or GALNT14 or GALNT10 or GALNTL6 or GALNT11 or GALNT9 or GALNT17 or GALNT4 or POC1B-GALNT4

3. MAR07174, EC 2.4.1.147
   Tn-antigen + UDP-N-acetylglucosamine => core 3 + H+ + UDP  (Golgi apparatus)
   Genes: B3GNT6

4. MAR07175, EC 2.4.1.148
   core 3 + UDP-N-acetylglucosamine => core 4 + H+ + UDP  (Golgi apparatus)
   Genes: GCNT3 or B3GNT6

5. MAR07180, EC 2.4.1.102
   Tn-antigen + UDP-N-acetylglucosamine => G00031 + H+ + UDP  (Golgi apparatus)
   Genes: GCNT3 or GCNT4 or GCNT1

6. MAR07181, EC 2.4.1.-
   G00031 + UDP-galactose => G00032 + H+ + UDP  (Golgi apparatus)
   Genes: B4GALT5

7. MAR07183, EC 2.4.99.3
   CMP-N-acetylneuraminate + Tn-antigen => CMP + H+ + sialyl-Tn antigen  (Golgi apparatus)
   Genes: ST6GALNAC1

8. MAR07438, EC 2.4.1.122
   Tn-antigen + UDP-galactose => H+ + T-antigen + UDP  (Golgi apparatus)
   Genes: C1GALT1 or C1GALT1C1

9. MAR07171, EC 2.4.99.4
   CMP-N-acetylneuraminate + T-antigen => CMP + H+ + sialyl-T antigen  (Golgi apparatus)
   Genes: ST3GAL1 or ST3GAL4 or ST3GAL2

10. MAR07172, EC 2.4.99.3
   CMP-N-acetylneuraminate + sialyl-T antigen => CMP + disialyl-T antigen + H+  (Golgi apparatus)
   Genes: ST6GALNAC1

11. MAR07440, EC 2.4.1.102
   T-antigen + UDP-N-acetylglucosamine => core 2 + H+ + UDP  (Golgi apparatus)
   Genes: GCNT3 or GCNT4 or GCNT1

12. MAR08255, EC 2.4.1.-
   core 2 + UDP-N-acetylglucosamine => glcnac-alpha-1,4-core 2 + H+ + UDP  (Golgi apparatus)
   Genes: A4GNT Closed in the default model.

13. MAR08254, EC 2.4.1.-
   T-antigen + UDP-N-acetylglucosamine => glcnac-alpha-1,4-core 1 + H+ + UDP  (Golgi apparatus)
   Genes: A4GNT Closed in the default model.

14. MAR08256
   Tn-antigen + UDP-N-acetyl-D-galactosamine => core 5 + H+ + UDP  (Golgi apparatus) Closed in the default model.

15. MAR08257
   Tn-antigen + UDP-N-acetylglucosamine => core 6 + H+ + UDP  (Golgi apparatus)
   Genes: GCNT1 Closed in the default model.

16. MAR08258
   core 6 + UDP-galactose => F1alpha + H+ + UDP  (Golgi apparatus) Closed in the default model.

17. MAR08260
   Tn-antigen + UDP-N-acetyl-D-galactosamine => core 7 + H+ + UDP  (Golgi apparatus) Closed in the default model.

18. MAR08261
   Tn-antigen + UDP-galactose => core 8 + H+ + UDP  (Golgi apparatus) Closed in the default model.

19. Galnac Transferase, Golgi Apparatus, EC 2.4.1.41
   UDP-N-acetyl-D-galactosamine + Protein-Linked Serine Or Threonine Residue (O-Glycosylation Site) => H+ + Tn-antigen + UDP  (Golgi apparatus)
   Genes: GALNT7 or GALNT3 or GALNT12 or GALNT8 or GALNT15 or GALNT5 or GALNT6 or GALNT1 or GALNT2 or GALNT13 or GALNT14 or GALNT10 or GALNT11 or GALNT9 or GALNT4
   Evidence: PMID 10767557, 12417297, 12507512, 12634319, 15147861, 9765313